Citric acid cycle in Clostridium innocuum 2959
Subsystem of AGORA2 Clostridium innocuum 2959, a genome-scale metabolic model of Clostridium innocuum 2959, version 2.01. It holds 14 reactions and 6 genes.

1. aconitase (half-reaction A, Citrate hydro-lyase), EC 4.2.1.3
   Citrate <=> cis-Aconitate + Water  (cytosol)
   Genes: unknown gene and g.32468.CDS.4715

2. aconitase (half-reaction B, Isocitrate hydro-lyase), EC 4.2.1.3
   cis-Aconitate + Water <=> Isocitrate  (cytosol)
   Genes: g.32468.CDS.4715 and unknown gene

3. isocitrate dehydrogenase NAD, EC 1.1.1.41
   Isocitrate + Nicotinamide adenine dinucleotide <=> 2-Oxoglutarate + Carbon dioxide + Nicotinamide adenine dinucleotide - reduced  (cytosol)
   Genes: 999413.4.4142_8.peg

4. Oxaloacetate synthase, reversible, EC 2.3.3.1, 2.3.3.3, 4.1.3.7
   Citrate + Coenzyme A + proton <=> Acetyl-CoA + Water + Oxaloacetate  (cytosol)
   Genes: 999413.4.4141.peg

5. Malate Dehydrogenase, EC 1.1.1.299, 1.1.1.37
   L-malate + Nicotinamide adenine dinucleotide <=> proton + Nicotinamide adenine dinucleotide - reduced + Oxaloacetate  (cytosol)

6. ITP oxaloacetate carboxy lyase adding ITP phosphoenolpyruvate forming, irreversible
   ITP(3-) + Oxaloacetate => Carbon dioxide + IDP(3-) + Phosphoenolpyruvate  (cytosol)
   Genes: g.32468.CDS.4292

7. phosphoenolpyruvate carboxykinase, EC 4.1.1.49
   ATP + Oxaloacetate => ADP + Carbon dioxide + Phosphoenolpyruvate  (cytosol)
   Genes: 999413.4.2836_20.peg

8. succinate dehyrdogenase, EC 1.3.99.1
   Flavin adenine dinucleotide reduced + Ubiquinone-8 <=> Flavin adenine dinucleotide oxidized + Ubiquinol-8  (cytosol)

9. fumarate reductase, EC 1.3.99.1
   Fumarate + Menaquinol 8 => Menaquinone 8 + Succinate  (cytosol)

10. succinate dehydrogenase, EC 1.3.5.2
   Flavin adenine dinucleotide oxidized + Succinate <=> Flavin adenine dinucleotide reduced + Fumarate  (cytosol)

11. fumarate reductase, EC 1.3.99.1
   2-Demethylmenaquinol 8 + Fumarate => 2-Demethylmenaquinone 8 + Succinate  (cytosol)

12. succinate dehydrogenase (irreversible), EC 1.3.5.2
   Ubiquinone-8 + Succinate => Fumarate + Ubiquinol-8  (cytosol)

13. fumarate reductase, EC 1.3.99.1
   Fumarate + Ubiquinol-8 => Ubiquinone-8 + Succinate  (cytosol)

14. Fumarase, EC 4.2.1.2
   Fumarate + Water <=> L-malate  (cytosol)
   Genes: 999413.4.2813_36.peg

Genes: g.32468.CDS.4715, 999413.4.2813_36.peg, 999413.4.4142_8.peg, g.32468.CDS.4292, 999413.4.4141.peg, 999413.4.2836_20.peg